One subsystem of AGORA2 Streptococcus pneumoniae SPAR95, a genome-scale metabolic model of Streptococcus pneumoniae SPAR95, version 2.01: 139 reactions and 115 genes.

- 4-Aminobenzoate [extracellular space] + H+ [extracellular space] → 4-Aminobenzoate [cytosol] + H+ [cytosol]. 4-aminobenzoic acid transport via proton symport, no gene assigned.
- Acetaldehyde [extracellular space] ⇌ Acetaldehyde [cytosol]. Acetaldehyde Reversible Transport, no gene assigned.
- N-acetyl-D-glucosamine [extracellular space] + H+ [extracellular space] → N-acetyl-D-glucosamine [cytosol] + H+ [cytosol]. N-acetylglucosamine transport via proton symport irreversible, no gene assigned.
- N-acetyl-D-glucosamine [extracellular space] + Phosphoenolpyruvate [cytosol] → N-acetyl-D-glucosamine 6-phosphate(2-) [cytosol] + Pyruvate [cytosol]. N-Acetyl-D-glucosamine transport via PEP:Pyr PTS (EC 2.7.1.69), encoded by SPAR95_RS09115 and unknown gene and SPAR95_RS10885 and SPAR95_RS10885.
- N-acetylneuraminate [extracellular space] + ATP [cytosol] + H2O [cytosol] → N-acetylneuraminate [cytosol] + ADP [cytosol] + H+ [cytosol] + phosphate [cytosol]. N-acetylneuraminic acid uptake via ABC transporter, no gene assigned.
- Acetate [extracellular space] ⇌ Acetate [cytosol]. acetate transporter, no gene assigned.
- Adenine [extracellular space] + H+ [extracellular space] → Adenine [cytosol] + H+ [cytosol]. adenine transport in via proton symport, no gene assigned.
- L-alanyl-L-aspartate [extracellular space] + ATP [cytosol] + H2O [cytosol] → ADP [cytosol] + L-alanyl-L-aspartate [cytosol] + H+ [cytosol] + phosphate [cytosol]. L-alanyl-L-aspartate transport via ABC system, encoded by SPAR95_RS11990 or SPAR95_RS12000 or SPAR95_RS11995 or (SPAR95_RS10150 or SPAR95_RS04950 or SPAR95_RS12010 or SPAR95_RS07175).
- L-alanyl-L-glutamine [extracellular space] + ATP [cytosol] + H2O [cytosol] → ADP [cytosol] + L-alanyl-L-glutamine [cytosol] + H+ [cytosol] + phosphate [cytosol]. L-alanyl-L-glutamine transport via ABC system, encoded by SPAR95_RS11990 or SPAR95_RS12000 or SPAR95_RS11995 or (SPAR95_RS07175 or SPAR95_RS12010 or SPAR95_RS04950 or SPAR95_RS10150).
- L-alanyl-L-glutamate [extracellular space] + ATP [cytosol] + H2O [cytosol] → ADP [cytosol] + L-alanyl-L-glutamate [cytosol] + H+ [cytosol] + phosphate [cytosol]. L-alanyl-L-glutamate transport via ABC system, encoded by SPAR95_RS11990 or SPAR95_RS12000 or SPAR95_RS11995 or (SPAR95_RS04950 or SPAR95_RS10150 or SPAR95_RS07175 or SPAR95_RS12010).
- L-alanylglycine [extracellular space] + ATP [cytosol] + H2O [cytosol] → ADP [cytosol] + L-alanylglycine [cytosol] + H+ [cytosol] + phosphate [cytosol]. L-alanylglycine transport via ABC system, encoded by SPAR95_RS11990 or SPAR95_RS12000 or SPAR95_RS11995 or (SPAR95_RS12010 or SPAR95_RS07175 or SPAR95_RS04950 or SPAR95_RS10150).
- L-alanyl-L-histidine [extracellular space] + ATP [cytosol] + H2O [cytosol] → ADP [cytosol] + L-alanyl-L-histidine [cytosol] + H+ [cytosol] + phosphate [cytosol]. L-alanyl-L-histidine transport via ABC system, encoded by SPAR95_RS11990 or SPAR95_RS12000 or SPAR95_RS11995 or (SPAR95_RS07175 or SPAR95_RS12010 or SPAR95_RS04950 or SPAR95_RS10150).
- L-alanyl-L-leucine [extracellular space] + ATP [cytosol] + H2O [cytosol] → ADP [cytosol] + L-alanyl-L-leucine [cytosol] + H+ [cytosol] + phosphate [cytosol]. L-alanyl-L-leucine transport via ABC system, encoded by SPAR95_RS11990 or SPAR95_RS12000 or SPAR95_RS11995 or (SPAR95_RS04950 or SPAR95_RS10150 or SPAR95_RS07175 or SPAR95_RS12010).
- L-alanyl-L-threonine [extracellular space] + ATP [cytosol] + H2O [cytosol] → ADP [cytosol] + L-alanyl-L-threonine [cytosol] + H+ [cytosol] + phosphate [cytosol]. L-alanyl-L-threonine transport via ABC system, encoded by SPAR95_RS11990 or SPAR95_RS12000 or SPAR95_RS11995 or (SPAR95_RS07175 or SPAR95_RS12010 or SPAR95_RS10150 or SPAR95_RS04950).
- L-alanine [extracellular space] + H+ [extracellular space] ⇌ L-alanine [cytosol] + H+ [cytosol]. L-Alanine Reversible Transport via Proton Symport, no gene assigned.
- Arbutin [extracellular space] + Phosphoenolpyruvate [cytosol] → Arbutin 6-phosphate [cytosol] + Pyruvate [cytosol]. arbutin transport via PEP:Pyr PTS, encoded by SPAR95_RS05915 and SPAR95_RS05915 and SPAR95_RS05915 and SPAR95_RS09115 and unknown gene.
- L-arabinose [extracellular space] + ATP [cytosol] + H2O [cytosol] → ADP [cytosol] + L-arabinose [cytosol] + H+ [cytosol] + phosphate [cytosol]. L-arabinose transport via ABC system (EC 3.6.3.17), encoded by ((SPAR95_RS12045 or SPAR95_RS12040) and (SPAR95_RS12030 or SPAR95_RS11505) and (SPAR95_RS12035 or SPAR95_RS03735)) or SPAR95_RS10415.
- L-arginine [extracellular space] + ATP [cytosol] + H2O [cytosol] → ADP [cytosol] + L-arginine [cytosol] + H+ [cytosol] + phosphate [cytosol]. L-arginine transport via ABC system (EC 3.6.3.21), encoded by 1159212.3.436_30.peg or 1159212.3.780_30.peg.
- L-arginine [extracellular space] + Ornithine [cytosol] ⇌ L-arginine [cytosol] + Ornithine [extracellular space]. Y+Lat2 Utilized Transport, encoded by 1159212.3.2091.peg.
- L-arginine [extracellular space] + H+ [extracellular space] → L-arginine [cytosol] + H+ [cytosol]. L arginine transport in via proton symport, no gene assigned.
- L-asparagine [extracellular space] + H+ [extracellular space] ⇌ L-asparagine [cytosol] + H+ [cytosol]. L-asparagine reversible transport via proton symport, no gene assigned.
- L-aspartate [extracellular space] + H+ [extracellular space] ⇌ L-aspartate [cytosol] + H+ [cytosol]. L-aspartate reversible transport via proton symport, no gene assigned.
- ATP [cytosol] + Biotin [extracellular space] + H2O [cytosol] → ADP [cytosol] + Biotin [cytosol] + H+ [cytosol] + phosphate [cytosol]. Biotin transport via ABC system, encoded by 1159212.3.748_16.peg.
- calcium(2+) [extracellular space] + H+ [cytosol] → calcium(2+) [cytosol] + H+ [extracellular space]. Calcium transport via proton antiport, irreversible, no gene assigned.
- ATP [cytosol] + Cadmium [cytosol] + H2O [cytosol] → ADP [cytosol] + Cadmium [extracellular space] + H+ [cytosol] + phosphate [cytosol]. cadmium transport out via ABC system (EC 3.6.3.3, 3.6.3.46), encoded by SPAR95_RS06590 or SPAR95_RS13235.
- Cadmium [cytosol] + H+ [extracellular space] + potassium [extracellular space] ⇌ Cadmium [extracellular space] + H+ [cytosol] + potassium [cytosol]. cadmium transport out via antiport, reversible, encoded by SPAR95_RS11830.
- potassium [extracellular space] ⇌ potassium [cytosol]. potassium transport via uniport reversible (facilitated diffusion), no gene assigned.
- H+ [extracellular space] + potassium [cytosol] → H+ [cytosol] + potassium [extracellular space]. potassium proton antiporter irreversible, encoded by (SPAR95_RS03675 or SPAR95_RS05450) or (SPAR95_RS05455 or SPAR95_RS03680).
- H+ [extracellular space] + potassium [extracellular space] + Zinc [cytosol] ⇌ H+ [cytosol] + potassium [cytosol] + Zinc [extracellular space]. Zinc transport out via antiport, encoded by SPAR95_RS11830.
- ATP [cytosol] + H2O [cytosol] + Zinc [extracellular space] → ADP [cytosol] + H+ [cytosol] + phosphate [cytosol] + Zinc [cytosol]. zinc transport via ABC system (EC 3.6.3.5), encoded by SPAR95_RS13585 and unknown gene and SPAR95_RS13590.
- cellobiose [extracellular space] + Phosphoenolpyruvate [cytosol] → 6-Phospho-beta-D-glucosyl-(1,4)-D-glucose [cytosol] + Pyruvate [cytosol]. cellobiose transport via PEPPyr PTS, encoded by ((SPAR95_RS11565 or SPAR95_RS04475) and (SPAR95_RS11560 or SPAR95_RS04485 or SPAR95_RS11580 or SPAR95_RS05425)) or (SPAR95_RS11570 or SPAR95_RS04480).
- ATP [cytosol] + L-cysteinylglycine [extracellular space] + H2O [cytosol] → ADP [cytosol] + L-cysteinylglycine [cytosol] + H+ [cytosol] + phosphate [cytosol]. L-cysteinylglycine transport via ABC system, encoded by SPAR95_RS11990 or SPAR95_RS12000 or SPAR95_RS11995 or (SPAR95_RS12010 or SPAR95_RS07175 or SPAR95_RS04950 or SPAR95_RS10150).
- CO2 [extracellular space] ⇌ CO2 [cytosol]. CO2 Transporter via Diffusion, no gene assigned.
- Co2+ [cytosol] ⇌ Co2+ [extracellular space]. cobalt transport in/out via permease (no H+), encoded by SPAR95_RS04180 or SPAR95_RS11225.
- ATP [cytosol] + L-cysteine [extracellular space] + H2O [cytosol] → ADP [cytosol] + L-cysteine [cytosol] + H+ [cytosol] + phosphate [cytosol]. L-cysteine transport via ABC system (EC 3.6.3.21), encoded by 1159212.3.1381_20.peg or 1159212.3.153_19.peg or 1159212.3.155_19.peg or 1159212.3.595_19.peg.
- meso-2,6-Diaminoheptanedioate [extracellular space] + ATP [cytosol] + H2O [cytosol] → meso-2,6-Diaminoheptanedioate [cytosol] + ADP [cytosol] + H+ [cytosol] + phosphate [cytosol]. M-diaminopimelic acid ABC transport, no gene assigned.
- ATP [cytosol] + Gemcitabine [extracellular space] + H2O [cytosol] → ADP [cytosol] + Gemcitabine [cytosol] + H+ [cytosol] + phosphate [cytosol]. Gemcitabine (2,2-difluorodeoxycytidine) Purine nucleoside ABC transporter, encoded by 1159212.3.806_23.peg or 1159212.3.808_25.peg.
- 2,2-Difluorodeoxyuridine [cytosol] → 2,2-Difluorodeoxyuridine [extracellular space]. 2,2-Difluorodeoxyuridine export, encoded by 1159212.3.806_23.peg or 1159212.3.808_25.peg.
- Ethanol [extracellular space] + H+ [extracellular space] ⇌ Ethanol [cytosol] + H+ [cytosol]. ethanol reversible transport via proton symport, no gene assigned.
- ATP [cytosol] + Fe2+ [extracellular space] + H2O [cytosol] → ADP [cytosol] + Fe2+ [cytosol] + H+ [cytosol] + phosphate [cytosol]. iron (II) transport via ABC system, no gene assigned.
- ATP [cytosol] + Fe3+ [extracellular space] + H2O [cytosol] → ADP [cytosol] + Fe3+ [cytosol] + H+ [cytosol] + phosphate [cytosol]. iron (III) transport via ABC system (EC 3.6.3.30), no gene assigned.
- Fe3+ [extracellular space] → Fe3+ [cytosol]. iron III transport, encoded by unknown gene and SPAR95_RS08405.
- ATP [cytosol] + Folate [cytosol] + H2O [cytosol] → ADP [cytosol] + Folate [extracellular space] + H+ [cytosol] + phosphate [cytosol]. Folate Transport by ABCa11, encoded by 1159212.3.2167_27.peg.
- Formate [extracellular space] ⇌ Formate [cytosol]. formate transport via diffusion, no gene assigned.
- D-Fructose [extracellular space] + Phosphoenolpyruvate [cytosol] → D-Fructose 1-phosphate [cytosol] + Pyruvate [cytosol]. D-fructose transport via PEP:Pyr PTS, encoded by SPAR95_RS07290 and SPAR95_RS07290 and SPAR95_RS09115 and unknown gene and SPAR95_RS07290.
- D-Fructose [extracellular space] ⇌ D-Fructose [cytosol]. Transport of D-Fructose via Uniport, no gene assigned.
- galactitol [extracellular space] + Phosphoenolpyruvate [cytosol] → Galactitol 1-phosphate [cytosol] + Pyruvate [cytosol]. Galactitol transport via PEP:Pyr PTS, encoded by unknown genes and SPAR95_RS09115 and unknown gene.
- ATP [cytosol] + D-Galactose [extracellular space] + H2O [cytosol] → ADP [cytosol] + D-Galactose [cytosol] + H+ [cytosol] + phosphate [cytosol]. D-galactose transport via ABC system (EC 3.6.3.17), no gene assigned.
- D-Glucosamine [extracellular space] + Phosphoenolpyruvate [cytosol] → D-Glucosamine 6-phosphate [cytosol] + Pyruvate [cytosol]. D-glucosamine transport via PEP:Pyr PTS, encoded by SPAR95_RS09115 and unknown gene.
- glycolaldehyde [extracellular space] ⇌ glycolaldehyde [cytosol]. Glycoaldehydye reversible transport, no gene assigned.
- D-glucuronate [extracellular space] + H+ [extracellular space] ⇌ D-glucuronate [cytosol] + H+ [cytosol]. glucuronate transport in via proton symport, no gene assigned.
- ATP [cytosol] + D-glucose [extracellular space] + H2O [cytosol] → ADP [cytosol] + D-glucose [cytosol] + H+ [cytosol] + phosphate [cytosol]. D-glucose transport via ABC system (EC 3.6.3.17), encoded by ((SPAR95_RS12035 or SPAR95_RS03735) and (SPAR95_RS12030 or SPAR95_RS11505) and (SPAR95_RS12040 or SPAR95_RS12045)) or SPAR95_RS10415.
- D-glucose [extracellular space] + Phosphoenolpyruvate [cytosol] → D-Glucose 6-phosphate [cytosol] + Pyruvate [cytosol]. D-glucose transport via PEP:Pyr PTS, encoded by unknown genes and SPAR95_RS09115 and unknown gene) or (SPAR95_RS06730 and SPAR95_RS06730).
- L-glutamate [extracellular space] + H+ [extracellular space] ⇌ L-glutamate [cytosol] + H+ [cytosol]. L-glutamate transport via proton symport, reversible, no gene assigned.
- ATP [cytosol] + Glycyl-L-asparagine [extracellular space] + H2O [cytosol] → ADP [cytosol] + Glycyl-L-asparagine [cytosol] + H+ [cytosol] + phosphate [cytosol]. Glycyl-L-asparagine transport via ABC system, encoded by SPAR95_RS11990 or SPAR95_RS12000 or SPAR95_RS11995 or (SPAR95_RS10150 or SPAR95_RS04950 or SPAR95_RS07175 or SPAR95_RS12010).
- ATP [cytosol] + Glycyl-L-aspartate [extracellular space] + H2O [cytosol] → ADP [cytosol] + Glycyl-L-aspartate [cytosol] + H+ [cytosol] + phosphate [cytosol]. Glycyl-L-aspartate transport via ABC system, encoded by SPAR95_RS11990 or SPAR95_RS12000 or SPAR95_RS11995 or (SPAR95_RS12010 or SPAR95_RS07175 or SPAR95_RS04950 or SPAR95_RS10150).
- ATP [cytosol] + glycine betaine [extracellular space] + H2O [cytosol] → ADP [cytosol] + glycine betaine [cytosol] + H+ [cytosol] + phosphate [cytosol]. Glycine betaine transport via ABC system, encoded by SPAR95_RS11865 or SPAR95_RS11860.
- ATP [cytosol] + Gly-Cys [extracellular space] + H2O [cytosol] → ADP [cytosol] + Gly-Cys [cytosol] + H+ [cytosol] + phosphate [cytosol]. Gly-Cys ABC transporter, encoded by SPAR95_RS11990 or SPAR95_RS12000 or SPAR95_RS11995 or (SPAR95_RS04950 or SPAR95_RS10150 or SPAR95_RS07175 or SPAR95_RS12010).
- Glycerol [cytosol] ⇌ Glycerol [extracellular space]. Glycerol Transport via Channel, encoded by SPAR95_RS13640.
- ATP [cytosol] + Glycyl-L-glutamine [extracellular space] + H2O [cytosol] → ADP [cytosol] + Glycyl-L-glutamine [cytosol] + H+ [cytosol] + phosphate [cytosol]. Glycyl-L-glutamine transport via ABC system, encoded by SPAR95_RS11990 or SPAR95_RS12000 or SPAR95_RS11995 or (SPAR95_RS12010 or SPAR95_RS07175 or SPAR95_RS04950 or SPAR95_RS10150).
- ATP [cytosol] + Glycyl-L-glutamate [extracellular space] + H2O [cytosol] → ADP [cytosol] + Glycyl-L-glutamate [cytosol] + H+ [cytosol] + phosphate [cytosol]. Glycyl-L-glutamate transport via ABC system, encoded by SPAR95_RS11990 or SPAR95_RS12000 or SPAR95_RS11995 or (SPAR95_RS12010 or SPAR95_RS07175 or SPAR95_RS04950 or SPAR95_RS10150).
- Glycylleucine [extracellular space] + H+ [extracellular space] → Glycylleucine [cytosol] + H+ [cytosol]. Transport of Glycylleucine by the Apical Pept1 Amino Acid Transporters, encoded by SPAR95_RS11990 or SPAR95_RS12000 or SPAR95_RS11995 or (SPAR95_RS07175 or SPAR95_RS12010 or SPAR95_RS04950 or SPAR95_RS10150).
- ATP [cytosol] + Glycyl-L-methionine [extracellular space] + H2O [cytosol] → ADP [cytosol] + Glycyl-L-methionine [cytosol] + H+ [cytosol] + phosphate [cytosol]. Glycyl-L-methionine transport via ABC system, encoded by SPAR95_RS11990 or SPAR95_RS12000 or SPAR95_RS11995 or (SPAR95_RS12010 or SPAR95_RS07175 or SPAR95_RS10150 or SPAR95_RS04950).
- ATP [cytosol] + Glycylphenylalanine [extracellular space] + H2O [cytosol] → ADP [cytosol] + Glycylphenylalanine [cytosol] + H+ [cytosol] + phosphate [cytosol]. Glycyl-L-phenylalanine transport via ABC system, encoded by SPAR95_RS11990 or SPAR95_RS12000 or SPAR95_RS11995 or (SPAR95_RS10150 or SPAR95_RS04950 or SPAR95_RS12010 or SPAR95_RS07175).
- ATP [cytosol] + Glycylproline [extracellular space] + H2O [cytosol] → ADP [cytosol] + Glycylproline [cytosol] + H+ [cytosol] + phosphate [cytosol]. Glycyl-L-proline transport via ABC system, encoded by SPAR95_RS11990 or SPAR95_RS12000 or SPAR95_RS11995 or (SPAR95_RS07175 or SPAR95_RS12010 or SPAR95_RS04950 or SPAR95_RS10150).
- ATP [cytosol] + Glycyl-L-tyrosine [extracellular space] + H2O [cytosol] → ADP [cytosol] + Glycyl-L-tyrosine [cytosol] + H+ [cytosol] + phosphate [cytosol]. Glycyl-L-tyrosine transport via ABC system, encoded by SPAR95_RS11990 or SPAR95_RS12000 or SPAR95_RS11995 or (SPAR95_RS04950 or SPAR95_RS10150 or SPAR95_RS12010 or SPAR95_RS07175).
- H2O [extracellular space] ⇌ H2O [cytosol]. H2O Transport via Diffusion, no gene assigned.
- ATP [cytosol] + H2O [cytosol] + Protoheme [extracellular space] → ADP [cytosol] + H+ [cytosol] + Protoheme [cytosol] + phosphate [cytosol]. Heme transport via ABC system (EC 3.6.3.41), no gene assigned.
- ATP [cytosol] + H2O [cytosol] + Hg2+ [cytosol] → ADP [cytosol] + H+ [cytosol] + Hg2+ [extracellular space] + phosphate [cytosol]. Mercury (Hg+2) ABC transporter, encoded by SPAR95_RS06590 or SPAR95_RS13235.
- H+ [extracellular space] + L-histidine [extracellular space] ⇌ H+ [cytosol] + L-histidine [cytosol]. L-histidine reversible transport via proton symport, no gene assigned.
- 4-Amino-5-hydroxymethyl-2-methylpyrimidine [extracellular space] + ATP [cytosol] + H2O [cytosol] → 4-Amino-5-hydroxymethyl-2-methylpyrimidine [cytosol] + ADP [cytosol] + H+ [cytosol] + phosphate [cytosol]. Hydroxymethylpyrimidine transport via ABC, encoded by 1159212.3.686_26.peg or 1159212.3.687_29.peg or 1159212.3.688_28.peg.
- ATP [cytosol] + H2O [cytosol] + L-isoleucine [extracellular space] → ADP [cytosol] + H+ [cytosol] + L-isoleucine [cytosol] + phosphate [cytosol]. L-isoleucine transport via ABC system, encoded by 1159212.3.714_22.peg or 1159212.3.716_23.peg or 1159212.3.717_26.peg or 1159212.3.718_25.peg or 1159212.3.719_24.peg.
- H+ [extracellular space] + L-isoleucine [extracellular space] ⇌ H+ [cytosol] + L-isoleucine [cytosol]. L-isoleucine reversible transport via proton symport, encoded by SPAR95_RS06130.
- L-isoleucine [extracellular space] + Sodium [extracellular space] → L-isoleucine [cytosol] + Sodium [cytosol]. Transport of L-Isoleucine  via Sodium Symport, encoded by 1159212.3.601_27.peg.
- ATP [cytosol] + H2O [cytosol] + Chicory inulin [extracellular space] → ADP [cytosol] + H+ [cytosol] + Chicory inulin [cytosol] + phosphate [cytosol]. Inulin import through ABC transport system, no gene assigned.
- Lactose [extracellular space] + Phosphoenolpyruvate [cytosol] → Lactose 6-phosphate [cytosol] + Pyruvate [cytosol]. Lactose transport via PEP:Pyr PTS (EC 2.8.3.1), encoded by (SPAR95_RS05445 or SPAR95_RS09150) or (SPAR95_RS09155 or SPAR95_RS05435) or (SPAR95_RS05445 or SPAR95_RS09150).
- ATP [cytosol] + H2O [cytosol] + L-leucine [extracellular space] → ADP [cytosol] + H+ [cytosol] + L-leucine [cytosol] + phosphate [cytosol]. L-leucine transport via ABC system, encoded by 1159212.3.714_22.peg or 1159212.3.716_23.peg or 1159212.3.717_26.peg or 1159212.3.718_25.peg or 1159212.3.719_24.peg.
- H+ [extracellular space] + L-leucine [extracellular space] ⇌ H+ [cytosol] + L-leucine [cytosol]. L-leucine reversible transport via proton symport, encoded by SPAR95_RS06130.
- L-leucine [extracellular space] + Sodium [extracellular space] → L-leucine [cytosol] + Sodium [cytosol]. Transport of L-Leucine via Sodium Symport, encoded by 1159212.3.601_27.peg.
- H+ [extracellular space] + L-lactate [extracellular space] ⇌ H+ [cytosol] + L-lactate [cytosol]. L-Lactate Reversible Transport via Proton Symport, no gene assigned.
- ATP [cytosol] + H2O [cytosol] + Maltohexaose [extracellular space] → ADP [cytosol] + H+ [cytosol] + Maltohexaose [cytosol] + phosphate [cytosol]. maltohexaose transport via ABC system, encoded by SPAR95_RS13280 or SPAR95_RS13285 or SPAR95_RS13275.
- ATP [cytosol] + H2O [cytosol] + maltotriose [extracellular space] → ADP [cytosol] + H+ [cytosol] + maltotriose [cytosol] + phosphate [cytosol]. Maltotriose transport via ABC system (EC 3.6.3), encoded by SPAR95_RS13285 and unknown gene and SPAR95_RS13280 and SPAR95_RS13275.
- ATP [cytosol] + H2O [cytosol] + Maltose [extracellular space] → ADP [cytosol] + H+ [cytosol] + Maltose [cytosol] + phosphate [cytosol]. maltose transport via ABC system (EC 3.6.3.19), encoded by ((SPAR95_RS03735 or SPAR95_RS12035) and (SPAR95_RS11505 or SPAR95_RS12030) and (SPAR95_RS12040 or SPAR95_RS12045)) or SPAR95_RS10415 or (SPAR95_RS13285 and SPAR95_RS13280 and SPAR95_RS13275).
- Maltose [extracellular space] + Phosphoenolpyruvate [cytosol] → Maltose 6-phosphate [cytosol] + Pyruvate [cytosol]. maltose transport via PEP:Pyr PTS, encoded by SPAR95_RS06730 and unknown gene and SPAR95_RS09115 and SPAR95_RS06730.
- D-Mannose [extracellular space] + Phosphoenolpyruvate [cytosol] → D-Mannose 6-phosphate [cytosol] + Pyruvate [cytosol]. D-mannose transport via PEP:Pyr PTS, encoded by (SPAR95_RS13540 or SPAR95_RS04640) or (SPAR95_RS09115 and unknown gene and SPAR95_RS04650 and (SPAR95_RS04645 or SPAR95_RS13545) and SPAR95_RS04650).
- ATP [cytosol] + H2O [cytosol] + L-methionyl-L-alanine [extracellular space] → ADP [cytosol] + H+ [cytosol] + L-methionyl-L-alanine [cytosol] + phosphate [cytosol]. L-methionyl-L-alanine transport via ABC system, encoded by SPAR95_RS11990 or SPAR95_RS12000 or SPAR95_RS11995 or (SPAR95_RS04950 or SPAR95_RS10150 or SPAR95_RS12010 or SPAR95_RS07175).
- ATP [cytosol] + H2O [cytosol] + D-Methionine [extracellular space] → ADP [cytosol] + H+ [cytosol] + D-Methionine [cytosol] + phosphate [cytosol]. D-methionine transport via ABC system, encoded by SPAR95_RS04065 and unknown gene and SPAR95_RS04080.
- ATP [cytosol] + H2O [cytosol] + L-Methionine Sulfoxide [extracellular space] → ADP [cytosol] + H+ [cytosol] + L-Methionine Sulfoxide [cytosol] + phosphate [cytosol]. L-methionine S-oxide transport via ABC system, encoded by SPAR95_RS04080 and unknown gene and SPAR95_RS04065.
- ATP [cytosol] + H2O [cytosol] + L-methionine-R-sulfoxide [extracellular space] → ADP [cytosol] + H+ [cytosol] + L-methionine-R-sulfoxide [cytosol] + phosphate [cytosol]. L-methionine R-oxide transport via ABC system, encoded by SPAR95_RS04080 and unknown gene and SPAR95_RS04065.
- ATP [cytosol] + H2O [cytosol] + L-methionine [extracellular space] → ADP [cytosol] + H+ [cytosol] + L-methionine [cytosol] + phosphate [cytosol]. L-methionine transport via ABC system, encoded by 1159212.3.156_25.peg or 1159212.3.158_23.peg or 1159212.3.159_24.peg or 1159212.3.459_26.peg or 1159212.3.461_27.peg or 1159212.3.463_27.peg or 1159212.3.464_28.peg.
- Menaquinone 7 [extracellular space] → Menaquinone 7 [cytosol]. Menaquinone secretion (menaquinone 7), no gene assigned.
- D-Mannitol [extracellular space] + Phosphoenolpyruvate [cytosol] → D-Mannitol 1-phosphate [cytosol] + Pyruvate [cytosol]. mannitol transport via PEP:Pyr PTS, encoded by SPAR95_RS05090 and unknown gene and SPAR95_RS09115 and SPAR95_RS05100 and SPAR95_RS05090.
- ATP [cytosol] + H2O [cytosol] + Mn2+ [extracellular space] → ADP [cytosol] + H+ [cytosol] + Mn2+ [cytosol] + phosphate [cytosol]. manganese transport via ABC system (EC 3.6.3.35), encoded by SPAR95_RS10720 and SPAR95_RS10710 and unknown gene and SPAR95_RS10715.
- ATP [cytosol] + H2O [cytosol] + Nicotinate [extracellular space] → ADP [cytosol] + H+ [cytosol] + Nicotinate [cytosol] + phosphate [cytosol]. Nicotinic acid transport in via ABC transporter, encoded by 1159212.3.1287.peg.
- H+ [extracellular space] + Sodium [cytosol] ⇌ H+ [cytosol] + Sodium [extracellular space]. Sodium Proton Antiporter (H:Na Is 1:1), encoded by (SPAR95_RS06265 or SPAR95_RS06270) or (unknown gene and (SPAR95_RS06265 or SPAR95_RS06270)).
- H+ [cytosol] + Nicotinamide [cytosol] ⇌ H+ [extracellular space] + Nicotinamide [extracellular space]. Nicotinamide transport by proton symport reversible, no gene assigned.
- Ammonium [extracellular space] ⇌ Ammonium [cytosol]. Transport of Ammonium ion (EC 3.2.1.18), no gene assigned.
- NMN [extracellular space] → NMN [cytosol]. NMN permease, encoded by 1159212.3.1808_8.peg.
- O2 [extracellular space] → O2 [cytosol]. O2 transport in via diffusion, no gene assigned.
- ATP [cytosol] + H2O [cytosol] + Lead [cytosol] → ADP [cytosol] + H+ [cytosol] + Lead [extracellular space] + phosphate [cytosol]. Lead (Pb+2) ABC transporter, encoded by SPAR95_RS13235 or SPAR95_RS06590.
- ATP [cytosol] + H2O [cytosol] + phosphate [extracellular space] → ADP [cytosol] + H+ [cytosol] + 2 phosphate [cytosol]. phosphate transport via ABC system (EC 3.6.3.27), encoded by (SPAR95_RS08170 or SPAR95_RS13150) and (SPAR95_RS13160 or SPAR95_RS08180 or SPAR95_RS08185) and (SPAR95_RS08175 or SPAR95_RS13155) and SPAR95_RS0102840.
- 3 Sodium [extracellular space] + phosphate [extracellular space] → 3 Sodium [cytosol] + phosphate [cytosol]. PIt7ir, encoded by SPAR95_RS05535.
- ATP [cytosol] + H2O [cytosol] + (R)-Pantothenate [extracellular space] → ADP [cytosol] + H+ [cytosol] + phosphate [cytosol] + (R)-Pantothenate [cytosol]. Pantothenate transport via ECF transporter, no gene assigned.
- ATP [cytosol] + H2O [cytosol] + L-proline [extracellular space] → ADP [cytosol] + H+ [cytosol] + phosphate [cytosol] + L-proline [cytosol]. L-proline transport via ABC system, encoded by SPAR95_RS11865 or SPAR95_RS11860.
- ATP [cytosol] + H2O [cytosol] + Putrescine [extracellular space] → ADP [cytosol] + H+ [cytosol] + phosphate [cytosol] + Putrescine [cytosol]. Putrescine-ABC transport (EC 3.6.3.31), encoded by unknown gene and SPAR95_RS08225 and SPAR95_RS08235 and SPAR95_RS08220 and unknown gene and SPAR95_RS08230 and unknown gene.
- ATP [cytosol] + H2O [cytosol] + Pyridoxine [extracellular space] → ADP [cytosol] + H+ [cytosol] + phosphate [cytosol] + Pyridoxine [cytosol]. Pyridoxine transport via ECF transporter, encoded by 1159212.3.1524_18.peg.
- ATP [cytosol] + H2O [cytosol] + Ubiquinone-8 [extracellular space] → ADP [cytosol] + H+ [cytosol] + phosphate [cytosol] + Ubiquinone-8 [cytosol]. Ubiquinone-8 uptake via ABC transporter, no gene assigned.
- ATP [cytosol] + H2O [cytosol] + Raffinose [extracellular space] → ADP [cytosol] + H+ [cytosol] + phosphate [cytosol] + Raffinose [cytosol]. raffinose transport via ABC system (import), no gene assigned.
- H+ [extracellular space] + Riboflavin [extracellular space] ⇌ H+ [cytosol] + Riboflavin [cytosol]. riboflavin transport in via proton symport reversible, encoded by SPAR95_RS05505.
- Phosphoenolpyruvate [cytosol] + Salicin [extracellular space] → Pyruvate [cytosol] + Salicin 6-phosphate [cytosol]. salicin transport via PEP:Pyr PTS, encoded by SPAR95_RS05915 and SPAR95_RS05915 and SPAR95_RS05915 and unknown gene and SPAR95_RS09115.
- Phosphoenolpyruvate [cytosol] + D-glucitol [extracellular space] → Pyruvate [cytosol] + D-Sorbitol 6-phosphate [cytosol]. D sorbitol transport via PEPPyr PTS, encoded by unknown gene and SPAR95_RS09115 and unknown genes.
- H+ [extracellular space] + sulfate [extracellular space] ⇌ H+ [cytosol] + sulfate [cytosol]. sulfate transport in via proton symport, no gene assigned.
- ATP [cytosol] + H2O [cytosol] + Spermidine [extracellular space] → ADP [cytosol] + H+ [cytosol] + phosphate [cytosol] + Spermidine [cytosol]. spermidine transport via ABC system (EC 3.6.3.31), encoded by SPAR95_RS08230 and unknown genes and SPAR95_RS08220 and SPAR95_RS08235 and unknown gene and SPAR95_RS08225.
- ATP [cytosol] + H2O [cytosol] + Stachyose [extracellular space] → ADP [cytosol] + H+ [cytosol] + phosphate [cytosol] + Stachyose [cytosol]. stachyose transport via ABC system (import), no gene assigned.
- H+ [extracellular space] + Succinate [extracellular space] ⇌ H+ [cytosol] + Succinate [cytosol]. succinate transport via proton symport, no gene assigned.
- Phosphoenolpyruvate [cytosol] + Sucrose [extracellular space] → Pyruvate [cytosol] + Sucrose 6-phosphate [cytosol]. sucrose transport via PEP:Pyr PTS (EC 2.7.1.69), encoded by unknown gene and SPAR95_RS09115 and SPAR95_RS11075 and SPAR95_RS11075.
- ATP [cytosol] + H2O [cytosol] + Thiamin [extracellular space] → ADP [cytosol] + H+ [cytosol] + phosphate [cytosol] + Thiamin [cytosol]. thiamine transport via ABC system, encoded by 1159212.3.2144_25.peg or 1159212.3.2145_23.peg or 1159212.3.2146_44.peg.
- H+ [extracellular space] + L-threonine [extracellular space] ⇌ H+ [cytosol] + L-threonine [cytosol]. L-threonine reversible transport via proton symport, no gene assigned.
- H+ [extracellular space] + Trimethylamine N-oxide [extracellular space] ⇌ H+ [cytosol] + Trimethylamine N-oxide [cytosol]. Trimethylamine N-oxide transport via proton symport, reversible, no gene assigned.
- H+ [extracellular space] + trimethylamine [extracellular space] ⇌ H+ [cytosol] + trimethylamine [cytosol]. Trimethylamine transport via proton symport, reversible, no gene assigned.
- Phosphoenolpyruvate [cytosol] + Trehalose [extracellular space] → Pyruvate [cytosol] + alpha,alpha-Trehalose 6-phosphate [cytosol]. trehalose transport via PEP:Pyr PTS (EC 2.7.1.69), encoded by SPAR95_RS11970 and unknown gene and SPAR95_RS09115 and SPAR95_RS11970.
- H+ [extracellular space] + uracil [extracellular space] → H+ [cytosol] + uracil [cytosol]. uracil transport in via proton symport, encoded by SPAR95_RS08500.
- ATP [cytosol] + H2O [cytosol] + L-valine [extracellular space] → ADP [cytosol] + H+ [cytosol] + phosphate [cytosol] + L-valine [cytosol]. L-valine transport via ABC system, encoded by 1159212.3.714_22.peg or 1159212.3.716_23.peg or 1159212.3.717_26.peg or 1159212.3.718_25.peg or 1159212.3.719_24.peg.
- H+ [extracellular space] + L-valine [extracellular space] ⇌ H+ [cytosol] + L-valine [cytosol]. L-valine reversible transport via proton symport, encoded by SPAR95_RS06130.
- Sodium [extracellular space] + L-valine [extracellular space] → Sodium [cytosol] + L-valine [cytosol]. L-Valine Transport in via Sodium Symport, encoded by 1159212.3.601_27.peg.
- H+ [extracellular space] + Xanthine [extracellular space] → H+ [cytosol] + Xanthine [cytosol]. xanthine transport in via proton symport, encoded by 1159212.3.1797.peg.
- ATP [cytosol] + H2O [cytosol] + aldehydo-D-xylose [extracellular space] → ADP [cytosol] + H+ [cytosol] + phosphate [cytosol] + aldehydo-D-xylose [cytosol]. D-xylose transport via ABC system, no gene assigned.
- formaldehyde [extracellular space] ⇌ formaldehyde [cytosol]. Free Diffusion, no gene assigned.
- Chloride [extracellular space] ⇌ Chloride [cytosol]. Major Facilitator(MFS) TCDB:2.A.1.14.6, no gene assigned.
- 7-Aminoclonazepam [extracellular space] ⇌ 7-Aminoclonazepam [cytosol]. 7-Aminoclonazepam transport, reversible, hypothetical reaction, no gene assigned.
- 7-Amino Nitrozepam [extracellular space] ⇌ 7-Amino Nitrozepam [cytosol]. 7-Amino Nitrozepam transport, reversible, hypothetical reaction, no gene assigned.
- Chloramphenicol [extracellular space] ⇌ Chloramphenicol [cytosol]. Chloramphenicol transport, reversible, hypothetical reaction, no gene assigned.
- Clonazepam [extracellular space] ⇌ Clonazepam [cytosol]. Clonazepam transport, reversible, hypothetical reaction, no gene assigned.
- Nitrosochloramphenicol [extracellular space] ⇌ Nitrosochloramphenicol [cytosol]. Nitrosochloramphenicol transport, reversible, hypothetical reaction, no gene assigned.
- Nitrazepam, Benzalin, Neozepam [extracellular space] ⇌ Nitrazepam, Benzalin, Neozepam [cytosol]. Nitrazepam transport, reversible, hypothetical reaction, no gene assigned.
- ATP [cytosol] + Cu2+ [extracellular space] + H2O [cytosol] → ADP [cytosol] + Cu2+ [cytosol] + H+ [cytosol] + phosphate [cytosol]. Copper transport via ABC system (EC 3.6.3.4), encoded by SPAR95_RS06590 or SPAR95_RS13235.
- ATP [cytosol] + Cu2+ [cytosol] + H2O [cytosol] → ADP [cytosol] + Cu2+ [extracellular space] + H+ [cytosol] + phosphate [cytosol]. Copper export via ATPase (EC 3.6.3, 3.6.3.4), encoded by SPAR95_RS13235 or SPAR95_RS06590.
- ATP [cytosol] + H2O [cytosol] + magnesium [extracellular space] → ADP [cytosol] + H+ [cytosol] + magnesium [cytosol] + phosphate [cytosol]. magnesium transport via ABC system (EC 3.6.3.2), no gene assigned.
- magnesium [cytosol] ⇌ magnesium [extracellular space]. magnesium transport in/out via permease (no H+), encoded by SPAR95_RS11225 or SPAR95_RS04180.

Subsystem: Transport, extracellular